Reactions with no subsystem in Homo sapiens (part 74 of 103)
Subsystem of ecHuman-isozyme (HanhanXioyoge/ECOMAP), a genome-scale metabolic model of Homo sapiens. It holds 23914 reactions and 2328 genes.

17198. MAR05280_EXP_2
   MAM00186l + 697 ATP + 1394 H2O → 697 ADP + 61 alanine + 27 arginine + 34 asparagine + 45 aspartate + 40 cysteine + 42 glutamate + 17 glutamine + 52 glycine + 699 H+ + 19 histidine + 15 isoleucine + 65 leucine + 58 lysine + 10 methionine + 28 phenylalanine + 697 Pi + 32 proline + 41 serine + 30 threonine + 8 tryptophan + 26 tyrosine + 48 valine  (lysosome)
   Genes: CTSG

17199. MAR05280_EXP_3
   MAM00186l + 697 ATP + 1394 H2O → 697 ADP + 61 alanine + 27 arginine + 34 asparagine + 45 aspartate + 40 cysteine + 42 glutamate + 17 glutamine + 52 glycine + 699 H+ + 19 histidine + 15 isoleucine + 65 leucine + 58 lysine + 10 methionine + 28 phenylalanine + 697 Pi + 32 proline + 41 serine + 30 threonine + 8 tryptophan + 26 tyrosine + 48 valine  (lysosome)
   Genes: LGMN

17200. MAR05280_EXP_4
   MAM00186l + 697 ATP + 1394 H2O → 697 ADP + 61 alanine + 27 arginine + 34 asparagine + 45 aspartate + 40 cysteine + 42 glutamate + 17 glutamine + 52 glycine + 699 H+ + 19 histidine + 15 isoleucine + 65 leucine + 58 lysine + 10 methionine + 28 phenylalanine + 697 Pi + 32 proline + 41 serine + 30 threonine + 8 tryptophan + 26 tyrosine + 48 valine  (lysosome)
   Genes: CTSZ

17201. MAR05280_EXP_5
   MAM00186l + 697 ATP + 1394 H2O → 697 ADP + 61 alanine + 27 arginine + 34 asparagine + 45 aspartate + 40 cysteine + 42 glutamate + 17 glutamine + 52 glycine + 699 H+ + 19 histidine + 15 isoleucine + 65 leucine + 58 lysine + 10 methionine + 28 phenylalanine + 697 Pi + 32 proline + 41 serine + 30 threonine + 8 tryptophan + 26 tyrosine + 48 valine  (lysosome)
   Genes: CTSH

17202. MAR05280_EXP_6
   MAM00186l + 697 ATP + 1394 H2O → 697 ADP + 61 alanine + 27 arginine + 34 asparagine + 45 aspartate + 40 cysteine + 42 glutamate + 17 glutamine + 52 glycine + 699 H+ + 19 histidine + 15 isoleucine + 65 leucine + 58 lysine + 10 methionine + 28 phenylalanine + 697 Pi + 32 proline + 41 serine + 30 threonine + 8 tryptophan + 26 tyrosine + 48 valine  (lysosome)
   Genes: CTSC

17203. MAR05280_EXP_7
   MAM00186l + 697 ATP + 1394 H2O → 697 ADP + 61 alanine + 27 arginine + 34 asparagine + 45 aspartate + 40 cysteine + 42 glutamate + 17 glutamine + 52 glycine + 699 H+ + 19 histidine + 15 isoleucine + 65 leucine + 58 lysine + 10 methionine + 28 phenylalanine + 697 Pi + 32 proline + 41 serine + 30 threonine + 8 tryptophan + 26 tyrosine + 48 valine  (lysosome)
   Genes: CTSD

17204. MAR05280_EXP_8
   MAM00186l + 697 ATP + 1394 H2O → 697 ADP + 61 alanine + 27 arginine + 34 asparagine + 45 aspartate + 40 cysteine + 42 glutamate + 17 glutamine + 52 glycine + 699 H+ + 19 histidine + 15 isoleucine + 65 leucine + 58 lysine + 10 methionine + 28 phenylalanine + 697 Pi + 32 proline + 41 serine + 30 threonine + 8 tryptophan + 26 tyrosine + 48 valine  (lysosome)
   Genes: CTSL

17205. MAR05280_EXP_9
   MAM00186l + 697 ATP + 1394 H2O → 697 ADP + 61 alanine + 27 arginine + 34 asparagine + 45 aspartate + 40 cysteine + 42 glutamate + 17 glutamine + 52 glycine + 699 H+ + 19 histidine + 15 isoleucine + 65 leucine + 58 lysine + 10 methionine + 28 phenylalanine + 697 Pi + 32 proline + 41 serine + 30 threonine + 8 tryptophan + 26 tyrosine + 48 valine  (lysosome)
   Genes: CTSV

17206. MAR05285_EXP_1
   284 ATP + 568 H2O + STAR → 284 ADP + 21 alanine + 20 arginine + 11 asparagine + 10 aspartate + 5 cysteine + 22 glutamate + 17 glutamine + 21 glycine + 277 H+ + 6 histidine + 10 isoleucine + 31 leucine + 19 lysine + 12 methionine + 6 phenylalanine + 284 Pi + 12 proline + 20 serine + 12 threonine + 5 tryptophan + 4 tyrosine + 21 valine  (lysosome)
   Genes: CTSA

17207. MAR05285_EXP_10
   284 ATP + 568 H2O + STAR → 284 ADP + 21 alanine + 20 arginine + 11 asparagine + 10 aspartate + 5 cysteine + 22 glutamate + 17 glutamine + 21 glycine + 277 H+ + 6 histidine + 10 isoleucine + 31 leucine + 19 lysine + 12 methionine + 6 phenylalanine + 284 Pi + 12 proline + 20 serine + 12 threonine + 5 tryptophan + 4 tyrosine + 21 valine  (lysosome)
   Genes: CTSK

17208. MAR05285_EXP_11
   284 ATP + 568 H2O + STAR → 284 ADP + 21 alanine + 20 arginine + 11 asparagine + 10 aspartate + 5 cysteine + 22 glutamate + 17 glutamine + 21 glycine + 277 H+ + 6 histidine + 10 isoleucine + 31 leucine + 19 lysine + 12 methionine + 6 phenylalanine + 284 Pi + 12 proline + 20 serine + 12 threonine + 5 tryptophan + 4 tyrosine + 21 valine  (lysosome)
   Genes: CTSS

17209. MAR05285_EXP_12
   284 ATP + 568 H2O + STAR → 284 ADP + 21 alanine + 20 arginine + 11 asparagine + 10 aspartate + 5 cysteine + 22 glutamate + 17 glutamine + 21 glycine + 277 H+ + 6 histidine + 10 isoleucine + 31 leucine + 19 lysine + 12 methionine + 6 phenylalanine + 284 Pi + 12 proline + 20 serine + 12 threonine + 5 tryptophan + 4 tyrosine + 21 valine  (lysosome)
   Genes: CTSB

17210. MAR05285_EXP_13
   284 ATP + 568 H2O + STAR → 284 ADP + 21 alanine + 20 arginine + 11 asparagine + 10 aspartate + 5 cysteine + 22 glutamate + 17 glutamine + 21 glycine + 277 H+ + 6 histidine + 10 isoleucine + 31 leucine + 19 lysine + 12 methionine + 6 phenylalanine + 284 Pi + 12 proline + 20 serine + 12 threonine + 5 tryptophan + 4 tyrosine + 21 valine  (lysosome)
   Genes: TPP1

17211. MAR05285_EXP_14
   284 ATP + 568 H2O + STAR → 284 ADP + 21 alanine + 20 arginine + 11 asparagine + 10 aspartate + 5 cysteine + 22 glutamate + 17 glutamine + 21 glycine + 277 H+ + 6 histidine + 10 isoleucine + 31 leucine + 19 lysine + 12 methionine + 6 phenylalanine + 284 Pi + 12 proline + 20 serine + 12 threonine + 5 tryptophan + 4 tyrosine + 21 valine  (lysosome)
   Genes: CTSW

17212. MAR05285_EXP_15
   284 ATP + 568 H2O + STAR → 284 ADP + 21 alanine + 20 arginine + 11 asparagine + 10 aspartate + 5 cysteine + 22 glutamate + 17 glutamine + 21 glycine + 277 H+ + 6 histidine + 10 isoleucine + 31 leucine + 19 lysine + 12 methionine + 6 phenylalanine + 284 Pi + 12 proline + 20 serine + 12 threonine + 5 tryptophan + 4 tyrosine + 21 valine  (lysosome)
   Genes: CTSF

17213. MAR05285_EXP_16
   284 ATP + 568 H2O + STAR → 284 ADP + 21 alanine + 20 arginine + 11 asparagine + 10 aspartate + 5 cysteine + 22 glutamate + 17 glutamine + 21 glycine + 277 H+ + 6 histidine + 10 isoleucine + 31 leucine + 19 lysine + 12 methionine + 6 phenylalanine + 284 Pi + 12 proline + 20 serine + 12 threonine + 5 tryptophan + 4 tyrosine + 21 valine  (lysosome)
   Genes: CTSE

17214. MAR05285_EXP_17
   284 ATP + 568 H2O + STAR → 284 ADP + 21 alanine + 20 arginine + 11 asparagine + 10 aspartate + 5 cysteine + 22 glutamate + 17 glutamine + 21 glycine + 277 H+ + 6 histidine + 10 isoleucine + 31 leucine + 19 lysine + 12 methionine + 6 phenylalanine + 284 Pi + 12 proline + 20 serine + 12 threonine + 5 tryptophan + 4 tyrosine + 21 valine  (lysosome)
   Genes: CTSO

17215. MAR05285_EXP_2
   284 ATP + 568 H2O + STAR → 284 ADP + 21 alanine + 20 arginine + 11 asparagine + 10 aspartate + 5 cysteine + 22 glutamate + 17 glutamine + 21 glycine + 277 H+ + 6 histidine + 10 isoleucine + 31 leucine + 19 lysine + 12 methionine + 6 phenylalanine + 284 Pi + 12 proline + 20 serine + 12 threonine + 5 tryptophan + 4 tyrosine + 21 valine  (lysosome)
   Genes: CTSG

17216. MAR05285_EXP_3
   284 ATP + 568 H2O + STAR → 284 ADP + 21 alanine + 20 arginine + 11 asparagine + 10 aspartate + 5 cysteine + 22 glutamate + 17 glutamine + 21 glycine + 277 H+ + 6 histidine + 10 isoleucine + 31 leucine + 19 lysine + 12 methionine + 6 phenylalanine + 284 Pi + 12 proline + 20 serine + 12 threonine + 5 tryptophan + 4 tyrosine + 21 valine  (lysosome)
   Genes: LGMN

17217. MAR05285_EXP_4
   284 ATP + 568 H2O + STAR → 284 ADP + 21 alanine + 20 arginine + 11 asparagine + 10 aspartate + 5 cysteine + 22 glutamate + 17 glutamine + 21 glycine + 277 H+ + 6 histidine + 10 isoleucine + 31 leucine + 19 lysine + 12 methionine + 6 phenylalanine + 284 Pi + 12 proline + 20 serine + 12 threonine + 5 tryptophan + 4 tyrosine + 21 valine  (lysosome)
   Genes: CTSZ

17218. MAR05285_EXP_5
   284 ATP + 568 H2O + STAR → 284 ADP + 21 alanine + 20 arginine + 11 asparagine + 10 aspartate + 5 cysteine + 22 glutamate + 17 glutamine + 21 glycine + 277 H+ + 6 histidine + 10 isoleucine + 31 leucine + 19 lysine + 12 methionine + 6 phenylalanine + 284 Pi + 12 proline + 20 serine + 12 threonine + 5 tryptophan + 4 tyrosine + 21 valine  (lysosome)
   Genes: CTSH

17219. MAR05285_EXP_6
   284 ATP + 568 H2O + STAR → 284 ADP + 21 alanine + 20 arginine + 11 asparagine + 10 aspartate + 5 cysteine + 22 glutamate + 17 glutamine + 21 glycine + 277 H+ + 6 histidine + 10 isoleucine + 31 leucine + 19 lysine + 12 methionine + 6 phenylalanine + 284 Pi + 12 proline + 20 serine + 12 threonine + 5 tryptophan + 4 tyrosine + 21 valine  (lysosome)
   Genes: CTSC

17220. MAR05285_EXP_7
   284 ATP + 568 H2O + STAR → 284 ADP + 21 alanine + 20 arginine + 11 asparagine + 10 aspartate + 5 cysteine + 22 glutamate + 17 glutamine + 21 glycine + 277 H+ + 6 histidine + 10 isoleucine + 31 leucine + 19 lysine + 12 methionine + 6 phenylalanine + 284 Pi + 12 proline + 20 serine + 12 threonine + 5 tryptophan + 4 tyrosine + 21 valine  (lysosome)
   Genes: CTSD

17221. MAR05285_EXP_8
   284 ATP + 568 H2O + STAR → 284 ADP + 21 alanine + 20 arginine + 11 asparagine + 10 aspartate + 5 cysteine + 22 glutamate + 17 glutamine + 21 glycine + 277 H+ + 6 histidine + 10 isoleucine + 31 leucine + 19 lysine + 12 methionine + 6 phenylalanine + 284 Pi + 12 proline + 20 serine + 12 threonine + 5 tryptophan + 4 tyrosine + 21 valine  (lysosome)
   Genes: CTSL

17222. MAR05285_EXP_9
   284 ATP + 568 H2O + STAR → 284 ADP + 21 alanine + 20 arginine + 11 asparagine + 10 aspartate + 5 cysteine + 22 glutamate + 17 glutamine + 21 glycine + 277 H+ + 6 histidine + 10 isoleucine + 31 leucine + 19 lysine + 12 methionine + 6 phenylalanine + 284 Pi + 12 proline + 20 serine + 12 threonine + 5 tryptophan + 4 tyrosine + 21 valine  (lysosome)
   Genes: CTSV

17223. MAR05287_EXP_1
   apocytochrome-C + 324 ATP + 648 H2O → 324 ADP + 38 alanine + 23 arginine + 5 asparagine + 14 aspartate + 6 cysteine + 15 glutamate + 7 glutamine + 28 glycine + 316 H+ + 10 histidine + 6 isoleucine + 37 leucine + 14 lysine + 14 methionine + 10 phenylalanine + 324 Pi + 26 proline + 25 serine + 10 threonine + 3 tryptophan + 14 tyrosine + 20 valine  (lysosome)
   Genes: CTSA

17224. MAR05287_EXP_10
   apocytochrome-C + 324 ATP + 648 H2O → 324 ADP + 38 alanine + 23 arginine + 5 asparagine + 14 aspartate + 6 cysteine + 15 glutamate + 7 glutamine + 28 glycine + 316 H+ + 10 histidine + 6 isoleucine + 37 leucine + 14 lysine + 14 methionine + 10 phenylalanine + 324 Pi + 26 proline + 25 serine + 10 threonine + 3 tryptophan + 14 tyrosine + 20 valine  (lysosome)
   Genes: CTSK

17225. MAR05287_EXP_11
   apocytochrome-C + 324 ATP + 648 H2O → 324 ADP + 38 alanine + 23 arginine + 5 asparagine + 14 aspartate + 6 cysteine + 15 glutamate + 7 glutamine + 28 glycine + 316 H+ + 10 histidine + 6 isoleucine + 37 leucine + 14 lysine + 14 methionine + 10 phenylalanine + 324 Pi + 26 proline + 25 serine + 10 threonine + 3 tryptophan + 14 tyrosine + 20 valine  (lysosome)
   Genes: CTSS

17226. MAR05287_EXP_12
   apocytochrome-C + 324 ATP + 648 H2O → 324 ADP + 38 alanine + 23 arginine + 5 asparagine + 14 aspartate + 6 cysteine + 15 glutamate + 7 glutamine + 28 glycine + 316 H+ + 10 histidine + 6 isoleucine + 37 leucine + 14 lysine + 14 methionine + 10 phenylalanine + 324 Pi + 26 proline + 25 serine + 10 threonine + 3 tryptophan + 14 tyrosine + 20 valine  (lysosome)
   Genes: CTSB

17227. MAR05287_EXP_13
   apocytochrome-C + 324 ATP + 648 H2O → 324 ADP + 38 alanine + 23 arginine + 5 asparagine + 14 aspartate + 6 cysteine + 15 glutamate + 7 glutamine + 28 glycine + 316 H+ + 10 histidine + 6 isoleucine + 37 leucine + 14 lysine + 14 methionine + 10 phenylalanine + 324 Pi + 26 proline + 25 serine + 10 threonine + 3 tryptophan + 14 tyrosine + 20 valine  (lysosome)
   Genes: TPP1

17228. MAR05287_EXP_14
   apocytochrome-C + 324 ATP + 648 H2O → 324 ADP + 38 alanine + 23 arginine + 5 asparagine + 14 aspartate + 6 cysteine + 15 glutamate + 7 glutamine + 28 glycine + 316 H+ + 10 histidine + 6 isoleucine + 37 leucine + 14 lysine + 14 methionine + 10 phenylalanine + 324 Pi + 26 proline + 25 serine + 10 threonine + 3 tryptophan + 14 tyrosine + 20 valine  (lysosome)
   Genes: CTSW

17229. MAR05287_EXP_15
   apocytochrome-C + 324 ATP + 648 H2O → 324 ADP + 38 alanine + 23 arginine + 5 asparagine + 14 aspartate + 6 cysteine + 15 glutamate + 7 glutamine + 28 glycine + 316 H+ + 10 histidine + 6 isoleucine + 37 leucine + 14 lysine + 14 methionine + 10 phenylalanine + 324 Pi + 26 proline + 25 serine + 10 threonine + 3 tryptophan + 14 tyrosine + 20 valine  (lysosome)
   Genes: CTSF

17230. MAR05287_EXP_16
   apocytochrome-C + 324 ATP + 648 H2O → 324 ADP + 38 alanine + 23 arginine + 5 asparagine + 14 aspartate + 6 cysteine + 15 glutamate + 7 glutamine + 28 glycine + 316 H+ + 10 histidine + 6 isoleucine + 37 leucine + 14 lysine + 14 methionine + 10 phenylalanine + 324 Pi + 26 proline + 25 serine + 10 threonine + 3 tryptophan + 14 tyrosine + 20 valine  (lysosome)
   Genes: CTSE

17231. MAR05287_EXP_17
   apocytochrome-C + 324 ATP + 648 H2O → 324 ADP + 38 alanine + 23 arginine + 5 asparagine + 14 aspartate + 6 cysteine + 15 glutamate + 7 glutamine + 28 glycine + 316 H+ + 10 histidine + 6 isoleucine + 37 leucine + 14 lysine + 14 methionine + 10 phenylalanine + 324 Pi + 26 proline + 25 serine + 10 threonine + 3 tryptophan + 14 tyrosine + 20 valine  (lysosome)
   Genes: CTSO

17232. MAR05287_EXP_2
   apocytochrome-C + 324 ATP + 648 H2O → 324 ADP + 38 alanine + 23 arginine + 5 asparagine + 14 aspartate + 6 cysteine + 15 glutamate + 7 glutamine + 28 glycine + 316 H+ + 10 histidine + 6 isoleucine + 37 leucine + 14 lysine + 14 methionine + 10 phenylalanine + 324 Pi + 26 proline + 25 serine + 10 threonine + 3 tryptophan + 14 tyrosine + 20 valine  (lysosome)
   Genes: CTSG

17233. MAR05287_EXP_3
   apocytochrome-C + 324 ATP + 648 H2O → 324 ADP + 38 alanine + 23 arginine + 5 asparagine + 14 aspartate + 6 cysteine + 15 glutamate + 7 glutamine + 28 glycine + 316 H+ + 10 histidine + 6 isoleucine + 37 leucine + 14 lysine + 14 methionine + 10 phenylalanine + 324 Pi + 26 proline + 25 serine + 10 threonine + 3 tryptophan + 14 tyrosine + 20 valine  (lysosome)
   Genes: LGMN

17234. MAR05287_EXP_4
   apocytochrome-C + 324 ATP + 648 H2O → 324 ADP + 38 alanine + 23 arginine + 5 asparagine + 14 aspartate + 6 cysteine + 15 glutamate + 7 glutamine + 28 glycine + 316 H+ + 10 histidine + 6 isoleucine + 37 leucine + 14 lysine + 14 methionine + 10 phenylalanine + 324 Pi + 26 proline + 25 serine + 10 threonine + 3 tryptophan + 14 tyrosine + 20 valine  (lysosome)
   Genes: CTSZ

17235. MAR05287_EXP_5
   apocytochrome-C + 324 ATP + 648 H2O → 324 ADP + 38 alanine + 23 arginine + 5 asparagine + 14 aspartate + 6 cysteine + 15 glutamate + 7 glutamine + 28 glycine + 316 H+ + 10 histidine + 6 isoleucine + 37 leucine + 14 lysine + 14 methionine + 10 phenylalanine + 324 Pi + 26 proline + 25 serine + 10 threonine + 3 tryptophan + 14 tyrosine + 20 valine  (lysosome)
   Genes: CTSH

17236. MAR05287_EXP_6
   apocytochrome-C + 324 ATP + 648 H2O → 324 ADP + 38 alanine + 23 arginine + 5 asparagine + 14 aspartate + 6 cysteine + 15 glutamate + 7 glutamine + 28 glycine + 316 H+ + 10 histidine + 6 isoleucine + 37 leucine + 14 lysine + 14 methionine + 10 phenylalanine + 324 Pi + 26 proline + 25 serine + 10 threonine + 3 tryptophan + 14 tyrosine + 20 valine  (lysosome)
   Genes: CTSC

17237. MAR05287_EXP_7
   apocytochrome-C + 324 ATP + 648 H2O → 324 ADP + 38 alanine + 23 arginine + 5 asparagine + 14 aspartate + 6 cysteine + 15 glutamate + 7 glutamine + 28 glycine + 316 H+ + 10 histidine + 6 isoleucine + 37 leucine + 14 lysine + 14 methionine + 10 phenylalanine + 324 Pi + 26 proline + 25 serine + 10 threonine + 3 tryptophan + 14 tyrosine + 20 valine  (lysosome)
   Genes: CTSD

17238. MAR05287_EXP_8
   apocytochrome-C + 324 ATP + 648 H2O → 324 ADP + 38 alanine + 23 arginine + 5 asparagine + 14 aspartate + 6 cysteine + 15 glutamate + 7 glutamine + 28 glycine + 316 H+ + 10 histidine + 6 isoleucine + 37 leucine + 14 lysine + 14 methionine + 10 phenylalanine + 324 Pi + 26 proline + 25 serine + 10 threonine + 3 tryptophan + 14 tyrosine + 20 valine  (lysosome)
   Genes: CTSL

17239. MAR05287_EXP_9
   apocytochrome-C + 324 ATP + 648 H2O → 324 ADP + 38 alanine + 23 arginine + 5 asparagine + 14 aspartate + 6 cysteine + 15 glutamate + 7 glutamine + 28 glycine + 316 H+ + 10 histidine + 6 isoleucine + 37 leucine + 14 lysine + 14 methionine + 10 phenylalanine + 324 Pi + 26 proline + 25 serine + 10 threonine + 3 tryptophan + 14 tyrosine + 20 valine  (lysosome)
   Genes: CTSV

17240. MAR05291
   474 ATP + 948 H2O + LPL → 474 ADP + 34 alanine + 22 arginine + 20 asparagine + 22 aspartate + 10 cysteine + 31 glutamate + 13 glutamine + 32 glycine + 470 H+ + 16 histidine + 25 isoleucine + 38 leucine + 35 lysine + 7 methionine + 21 phenylalanine + 474 Pi + 20 proline + 43 serine + 25 threonine + 9 tryptophan + 17 tyrosine + 35 valine  (lysosome)

17241. Fatty Acid Beta Oxidation (C16Dc->C14Dc), Peroxisomal
   CoA + FAD + H2O + NAD+ + Hexadecanedioyl Coenzyme A → acetyl-CoA + FADH2 + H+ + NADH + Tetradecanedioyl Coenzyme A  (peroxisome)
   Genes: ACAA1 and EHHADH and HSD17B4 and ACOX1

17242. Fatty Acid Beta Oxidation (C14Dc->C12Dc), Peroxisomal
   CoA + FAD + H2O + NAD+ + Tetradecanedioyl Coenzyme A → acetyl-CoA + FADH2 + H+ + NADH + Dodecanedioyl Coenzyme A  (peroxisome)
   Genes: ACAA1 and EHHADH and HSD17B4 and ACOX1

17243. Fatty Acid Activation (C16Dc), Endoplasmatic Reticulum
   ATP + CoA + Hexadecanediocacid → AMP + PPi + Hexadecanedioyl Coenzyme A  (endoplasmic reticulum)
   Genes: ACSL5

17244. carbonate hydro-lyase (carbon-dioxide-forming), EC 4.2.1.1
   CO2 + H2O → H+ + HCO3-  (extracellular)
   Genes: CA12

17245. carbonate hydro-lyase (carbon-dioxide-forming) (reversible), EC 4.2.1.1
   H+ + HCO3- → CO2 + H2O  (extracellular)
   Genes: CA12

17246. carbonate hydro-lyase (carbon-dioxide-forming) (reversible), EC 4.2.1.1
   H+ + HCO3- → CO2 + H2O  (extracellular)
   Genes: CA2

17247. carbonate hydro-lyase (carbon-dioxide-forming) (reversible), EC 4.2.1.1
   H+ + HCO3- → CO2 + H2O  (extracellular)
   Genes: CA9

17248. carbonate hydro-lyase (carbon-dioxide-forming) (reversible), EC 4.2.1.1
   H+ + HCO3- → CO2 + H2O  (extracellular)
   Genes: CA14

17249. carbonate hydro-lyase (carbon-dioxide-forming) (reversible), EC 4.2.1.1
   H+ + HCO3- → CO2 + H2O  (extracellular)
   Genes: CA6

17250. carbonate hydro-lyase (carbon-dioxide-forming) (reversible), EC 4.2.1.1
   H+ + HCO3- → CO2 + H2O  (extracellular)
   Genes: CA4

17251. carbonate hydro-lyase (carbon-dioxide-forming), EC 4.2.1.1
   CO2 + H2O → H+ + HCO3-  (extracellular)
   Genes: CA2

17252. carbonate hydro-lyase (carbon-dioxide-forming), EC 4.2.1.1
   CO2 + H2O → H+ + HCO3-  (extracellular)
   Genes: CA9

17253. carbonate hydro-lyase (carbon-dioxide-forming), EC 4.2.1.1
   CO2 + H2O → H+ + HCO3-  (extracellular)
   Genes: CA14

17254. carbonate hydro-lyase (carbon-dioxide-forming), EC 4.2.1.1
   CO2 + H2O → H+ + HCO3-  (extracellular)
   Genes: CA6

17255. carbonate hydro-lyase (carbon-dioxide-forming), EC 4.2.1.1
   CO2 + H2O → H+ + HCO3-  (extracellular)
   Genes: CA4

17256. NADPH:oxidized-thioredoxin oxidoreductase, EC 1.8.1.9
   H+ + mitooxidized thioredoxin + NADPH → mitothioredoxin + NADP+  (mitochondria)
   Genes: TXNRD2

17257. NADPH:oxidized-thioredoxin oxidoreductase, EC 1.8.1.9
   H+ + mitooxidized thioredoxin + NADPH → mitothioredoxin + NADP+  (mitochondria)
   Genes: TXNRD3

17258. NADPH:oxidized-thioredoxin oxidoreductase, EC 1.8.1.9
   H+ + mitooxidized thioredoxin + NADPH → mitothioredoxin + NADP+  (mitochondria)
   Genes: TXNRD1

17259. MAR05429_EXP_1
   ATP [cytosol] + H2O [cytosol] + 2 K+ [extracellular] + 3 Na+ [cytosol] → ADP [cytosol] + H+ [cytosol] + 2 K+ [cytosol] + 3 Na+ [extracellular] + Pi [cytosol]
   Genes: ATP1B4 and FXYD2 and ATP1A1

17260. MAR05429_EXP_10
   ATP [cytosol] + H2O [cytosol] + 2 K+ [extracellular] + 3 Na+ [cytosol] → ADP [cytosol] + H+ [cytosol] + 2 K+ [cytosol] + 3 Na+ [extracellular] + Pi [cytosol]
   Genes: ATP1B2 and ATP1A4 and FXYD2

17261. MAR05429_EXP_11
   ATP [cytosol] + H2O [cytosol] + 2 K+ [extracellular] + 3 Na+ [cytosol] → ADP [cytosol] + H+ [cytosol] + 2 K+ [cytosol] + 3 Na+ [extracellular] + Pi [cytosol]
   Genes: ATP1B3 and ATP1A4 and FXYD2

17262. MAR05429_EXP_12
   ATP [cytosol] + H2O [cytosol] + 2 K+ [extracellular] + 3 Na+ [cytosol] → ADP [cytosol] + H+ [cytosol] + 2 K+ [cytosol] + 3 Na+ [extracellular] + Pi [cytosol]
   Genes: FXYD2 and ATP1B1 and ATP1A1

17263. MAR05429_EXP_13
   ATP [cytosol] + H2O [cytosol] + 2 K+ [extracellular] + 3 Na+ [cytosol] → ADP [cytosol] + H+ [cytosol] + 2 K+ [cytosol] + 3 Na+ [extracellular] + Pi [cytosol]
   Genes: ATP1B2 and FXYD2 and ATP1A1

17264. MAR05429_EXP_14
   ATP [cytosol] + H2O [cytosol] + 2 K+ [extracellular] + 3 Na+ [cytosol] → ADP [cytosol] + H+ [cytosol] + 2 K+ [cytosol] + 3 Na+ [extracellular] + Pi [cytosol]
   Genes: ATP1B3 and FXYD2 and ATP1A1

17265. MAR05429_EXP_15
   ATP [cytosol] + H2O [cytosol] + 2 K+ [extracellular] + 3 Na+ [cytosol] → ADP [cytosol] + H+ [cytosol] + 2 K+ [cytosol] + 3 Na+ [extracellular] + Pi [cytosol]
   Genes: ATP1A2 and ATP1B4 and FXYD2

17266. MAR05429_EXP_16
   ATP [cytosol] + H2O [cytosol] + 2 K+ [extracellular] + 3 Na+ [cytosol] → ADP [cytosol] + H+ [cytosol] + 2 K+ [cytosol] + 3 Na+ [extracellular] + Pi [cytosol]
   Genes: ATP1A2 and FXYD2 and ATP1B1

17267. MAR05429_EXP_2
   ATP [cytosol] + H2O [cytosol] + 2 K+ [extracellular] + 3 Na+ [cytosol] → ADP [cytosol] + H+ [cytosol] + 2 K+ [cytosol] + 3 Na+ [extracellular] + Pi [cytosol]
   Genes: ATP1A2 and ATP1B2 and FXYD2

17268. MAR05429_EXP_3
   ATP [cytosol] + H2O [cytosol] + 2 K+ [extracellular] + 3 Na+ [cytosol] → ADP [cytosol] + H+ [cytosol] + 2 K+ [cytosol] + 3 Na+ [extracellular] + Pi [cytosol]
   Genes: ATP1A2 and ATP1B3 and FXYD2

17269. MAR05429_EXP_4
   ATP [cytosol] + H2O [cytosol] + 2 K+ [extracellular] + 3 Na+ [cytosol] → ADP [cytosol] + H+ [cytosol] + 2 K+ [cytosol] + 3 Na+ [extracellular] + Pi [cytosol]
   Genes: ATP1B4 and ATP1A3 and FXYD2

17270. MAR05429_EXP_5
   ATP [cytosol] + H2O [cytosol] + 2 K+ [extracellular] + 3 Na+ [cytosol] → ADP [cytosol] + H+ [cytosol] + 2 K+ [cytosol] + 3 Na+ [extracellular] + Pi [cytosol]
   Genes: ATP1A3 and FXYD2 and ATP1B1

17271. MAR05429_EXP_6
   ATP [cytosol] + H2O [cytosol] + 2 K+ [extracellular] + 3 Na+ [cytosol] → ADP [cytosol] + H+ [cytosol] + 2 K+ [cytosol] + 3 Na+ [extracellular] + Pi [cytosol]
   Genes: ATP1A3 and ATP1B2 and FXYD2

17272. MAR05429_EXP_7
   ATP [cytosol] + H2O [cytosol] + 2 K+ [extracellular] + 3 Na+ [cytosol] → ADP [cytosol] + H+ [cytosol] + 2 K+ [cytosol] + 3 Na+ [extracellular] + Pi [cytosol]
   Genes: ATP1B3 and ATP1A3 and FXYD2

17273. MAR05429_EXP_8
   ATP [cytosol] + H2O [cytosol] + 2 K+ [extracellular] + 3 Na+ [cytosol] → ADP [cytosol] + H+ [cytosol] + 2 K+ [cytosol] + 3 Na+ [extracellular] + Pi [cytosol]
   Genes: ATP1B4 and ATP1A4 and FXYD2

17274. MAR05429_EXP_9
   ATP [cytosol] + H2O [cytosol] + 2 K+ [extracellular] + 3 Na+ [cytosol] → ADP [cytosol] + H+ [cytosol] + 2 K+ [cytosol] + 3 Na+ [extracellular] + Pi [cytosol]
   Genes: ATP1A4 and FXYD2 and ATP1B1

17275. Fatty Acid Beta Oxidation (C9Br->C7Br), Mitochondrial
   CoA + FAD + H2O + NAD+ + 4,8-Dimethylnonanoyl Coenzyme A → acetyl-CoA + FADH2 + H+ + NADH + 2,6-Dimethyl Heptanoyl Coenzyme A  (mitochondria)

17276. Fatty Acid Omega Oxidation (W-Ohc22->C22Dc)
   H2O + 2 NAD+ + W-Hydroxydocosanoicacid → 2 H+ + 2 NADH + Docosanedioicacid  (cytosol)
   Genes: ALDH3A2 and ADH5

17277. Fatty Acid Omega Oxidation (W-Ohmc10->Dc10)
   H2O + 2 NAD+ + W-Hydroxydecanoicacid → 3 H+ + 2 NADH + Sebacicacid  (cytosol)
   Genes: ALDH3A2 and ADH5

17278. Activation of Sebacic Acidd
   ATP + CoA + Sebacicacid → AMP + PPi + Sebacoyl Coenzyme A  (cytosol)

17279. MAR06427_EXP_1, EC 1.14.13.30
   alpha-tocotrienol + H+ + NADPH + O2 → 13-hydroxy-alpha-tocotrienol + H2O + NADP+  (endoplasmic reticulum)
   Genes: CYP4F11

17280. MAR06429_EXP_1, EC 1.14.13.30
   13-hydroxy-alpha-tocotrienol + H+ + 2 NADPH + 2 O2 → 13-carboxy-alpha-tocotrienol + 3 H2O + 2 NADP+  (endoplasmic reticulum)
   Genes: CYP4F11

17281. MAR06429_EXP_2, EC 1.14.13.30
   13-hydroxy-alpha-tocotrienol + H+ + 2 NADPH + 2 O2 → 13-carboxy-alpha-tocotrienol + 3 H2O + 2 NADP+  (endoplasmic reticulum)
   Genes: CYP4F22

17282. MAR06429_EXP_3, EC 1.14.13.30
   13-hydroxy-alpha-tocotrienol + H+ + 2 NADPH + 2 O2 → 13-carboxy-alpha-tocotrienol + 3 H2O + 2 NADP+  (endoplasmic reticulum)
   Genes: CYP4F2

17283. MAR06429_EXP_4, EC 1.14.13.30
   13-hydroxy-alpha-tocotrienol + H+ + 2 NADPH + 2 O2 → 13-carboxy-alpha-tocotrienol + 3 H2O + 2 NADP+  (endoplasmic reticulum)
   Genes: CYP4F8

17284. MAR06429_EXP_5, EC 1.14.13.30
   13-hydroxy-alpha-tocotrienol + H+ + 2 NADPH + 2 O2 → 13-carboxy-alpha-tocotrienol + 3 H2O + 2 NADP+  (endoplasmic reticulum)
   Genes: CYP4F3

17285. MAR06427_EXP_2, EC 1.14.13.30
   alpha-tocotrienol + H+ + NADPH + O2 → 13-hydroxy-alpha-tocotrienol + H2O + NADP+  (endoplasmic reticulum)
   Genes: CYP4F22

17286. MAR06427_EXP_3, EC 1.14.13.30
   alpha-tocotrienol + H+ + NADPH + O2 → 13-hydroxy-alpha-tocotrienol + H2O + NADP+  (endoplasmic reticulum)
   Genes: CYP4F2

17287. MAR06427_EXP_4, EC 1.14.13.30
   alpha-tocotrienol + H+ + NADPH + O2 → 13-hydroxy-alpha-tocotrienol + H2O + NADP+  (endoplasmic reticulum)
   Genes: CYP4F8

17288. MAR06427_EXP_5, EC 1.14.13.30
   alpha-tocotrienol + H+ + NADPH + O2 → 13-hydroxy-alpha-tocotrienol + H2O + NADP+  (endoplasmic reticulum)
   Genes: CYP4F3

17289. MAR06432_EXP_1, EC 1.1.1.35, 1.3.3.6, 2.3.1.154, 2.3.1.16, 3.1.2.2, 4.2.1.17, 5.1.99.4, 6.2.1.-
   13-carboxy-alpha-tocotrienol + ATP + CoA + 2 H2O + NAD+ → 11-carboxy-alpha-tocotrienol + AMP + 2 H+ + NADH + PPi + propanoyl-CoA  (mitochondria)
   Genes: ACAA1

17290. MAR06433_EXP_1, EC 1.1.1.35, 1.3.1.34, 1.3.3.6, 2.3.1.16, 3.1.2.2, 3.1.2.27, 4.2.1.17, 5.1.99.4, 5.3.3.8, 6.2.1.-
   11-carboxy-alpha-tocotrienol + ATP + CoA + 2 H2O + NAD+ + O2 → 9-carboxy-alpha-tocotrienol + acetyl-CoA + AMP + 2 H+ + H2O2 + NADH + PPi  (mitochondria)
   Genes: ACAA1

17291. MAR06434
   9-carboxy-alpha-tocotrienol + ATP + CoA + 2 H2O + NAD+ → 7-carboxy-alpha-tocotrienol + AMP + 2 H+ + NADH + PPi + propanoyl-CoA  (mitochondria)

17292. MAR06435_EXP_1, EC 1.1.1.35, 1.3.1.34, 1.3.3.6, 2.3.1.16, 3.1.2.2, 3.1.2.27, 4.2.1.17, 5.1.99.4, 5.3.3.8, 6.2.1.-
   7-carboxy-alpha-tocotrienol + ATP + CoA + 2 H2O + O2 → 5-carboxy-alpha-chromanol + acetyl-CoA + AMP + H+ + H2O2 + PPi  (mitochondria)
   Genes: ACAA1

17293. MAR06436_EXP_1, EC 1.1.1.35, 1.3.3.6, 2.3.1.154, 2.3.1.16, 3.1.2.2, 4.2.1.17, 5.1.99.4, 6.2.1.-
   5-carboxy-alpha-chromanol + ATP + CoA + 2 H2O + NAD+ + O2 → 3-carboxy-alpha-chromanol + AMP + 2 H+ + H2O2 + NADH + PPi + propanoyl-CoA  (mitochondria)
   Genes: ACAA1

17294. MAR06436_EXP_10, EC 1.1.1.35, 1.3.3.6, 2.3.1.154, 2.3.1.16, 3.1.2.2, 4.2.1.17, 5.1.99.4, 6.2.1.-
   5-carboxy-alpha-chromanol + ATP + CoA + 2 H2O + NAD+ + O2 → 3-carboxy-alpha-chromanol + AMP + 2 H+ + H2O2 + NADH + PPi + propanoyl-CoA  (mitochondria)
   Genes: HSD17B4

17295. MAR06436_EXP_11, EC 1.1.1.35, 1.3.3.6, 2.3.1.154, 2.3.1.16, 3.1.2.2, 4.2.1.17, 5.1.99.4, 6.2.1.-
   5-carboxy-alpha-chromanol + ATP + CoA + 2 H2O + NAD+ + O2 → 3-carboxy-alpha-chromanol + AMP + 2 H+ + H2O2 + NADH + PPi + propanoyl-CoA  (mitochondria)
   Genes: BAAT

17296. MAR06436_EXP_12, EC 1.1.1.35, 1.3.3.6, 2.3.1.154, 2.3.1.16, 3.1.2.2, 4.2.1.17, 5.1.99.4, 6.2.1.-
   5-carboxy-alpha-chromanol + ATP + CoA + 2 H2O + NAD+ + O2 → 3-carboxy-alpha-chromanol + AMP + 2 H+ + H2O2 + NADH + PPi + propanoyl-CoA  (mitochondria)
   Genes: HADHB

17297. MAR06436_EXP_13, EC 1.1.1.35, 1.3.3.6, 2.3.1.154, 2.3.1.16, 3.1.2.2, 4.2.1.17, 5.1.99.4, 6.2.1.-
   5-carboxy-alpha-chromanol + ATP + CoA + 2 H2O + NAD+ + O2 → 3-carboxy-alpha-chromanol + AMP + 2 H+ + H2O2 + NADH + PPi + propanoyl-CoA  (mitochondria)
   Genes: HADH

17298. MAR06436_EXP_14, EC 1.1.1.35, 1.3.3.6, 2.3.1.154, 2.3.1.16, 3.1.2.2, 4.2.1.17, 5.1.99.4, 6.2.1.-
   5-carboxy-alpha-chromanol + ATP + CoA + 2 H2O + NAD+ + O2 → 3-carboxy-alpha-chromanol + AMP + 2 H+ + H2O2 + NADH + PPi + propanoyl-CoA  (mitochondria)
   Genes: SLC27A2

17299. MAR06436_EXP_15, EC 1.1.1.35, 1.3.3.6, 2.3.1.154, 2.3.1.16, 3.1.2.2, 4.2.1.17, 5.1.99.4, 6.2.1.-
   5-carboxy-alpha-chromanol + ATP + CoA + 2 H2O + NAD+ + O2 → 3-carboxy-alpha-chromanol + AMP + 2 H+ + H2O2 + NADH + PPi + propanoyl-CoA  (mitochondria)
   Genes: SLC27A3

17300. MAR06436_EXP_16, EC 1.1.1.35, 1.3.3.6, 2.3.1.154, 2.3.1.16, 3.1.2.2, 4.2.1.17, 5.1.99.4, 6.2.1.-
   5-carboxy-alpha-chromanol + ATP + CoA + 2 H2O + NAD+ + O2 → 3-carboxy-alpha-chromanol + AMP + 2 H+ + H2O2 + NADH + PPi + propanoyl-CoA  (mitochondria)
   Genes: AASDH

17301. MAR06436_EXP_17, EC 1.1.1.35, 1.3.3.6, 2.3.1.154, 2.3.1.16, 3.1.2.2, 4.2.1.17, 5.1.99.4, 6.2.1.-
   5-carboxy-alpha-chromanol + ATP + CoA + 2 H2O + NAD+ + O2 → 3-carboxy-alpha-chromanol + AMP + 2 H+ + H2O2 + NADH + PPi + propanoyl-CoA  (mitochondria)
   Genes: ACOX1

17302. MAR06436_EXP_18, EC 1.1.1.35, 1.3.3.6, 2.3.1.154, 2.3.1.16, 3.1.2.2, 4.2.1.17, 5.1.99.4, 6.2.1.-
   5-carboxy-alpha-chromanol + ATP + CoA + 2 H2O + NAD+ + O2 → 3-carboxy-alpha-chromanol + AMP + 2 H+ + H2O2 + NADH + PPi + propanoyl-CoA  (mitochondria)
   Genes: ACSF2

17303. MAR06436_EXP_19, EC 1.1.1.35, 1.3.3.6, 2.3.1.154, 2.3.1.16, 3.1.2.2, 4.2.1.17, 5.1.99.4, 6.2.1.-
   5-carboxy-alpha-chromanol + ATP + CoA + 2 H2O + NAD+ + O2 → 3-carboxy-alpha-chromanol + AMP + 2 H+ + H2O2 + NADH + PPi + propanoyl-CoA  (mitochondria)
   Genes: SLC27A4

17304. MAR06436_EXP_2, EC 1.1.1.35, 1.3.3.6, 2.3.1.154, 2.3.1.16, 3.1.2.2, 4.2.1.17, 5.1.99.4, 6.2.1.-
   5-carboxy-alpha-chromanol + ATP + CoA + 2 H2O + NAD+ + O2 → 3-carboxy-alpha-chromanol + AMP + 2 H+ + H2O2 + NADH + PPi + propanoyl-CoA  (mitochondria)
   Genes: HSD17B10

17305. MAR06436_EXP_20, EC 1.1.1.35, 1.3.3.6, 2.3.1.154, 2.3.1.16, 3.1.2.2, 4.2.1.17, 5.1.99.4, 6.2.1.-
   5-carboxy-alpha-chromanol + ATP + CoA + 2 H2O + NAD+ + O2 → 3-carboxy-alpha-chromanol + AMP + 2 H+ + H2O2 + NADH + PPi + propanoyl-CoA  (mitochondria)
   Genes: ACAA2

17306. MAR06436_EXP_21, EC 1.1.1.35, 1.3.3.6, 2.3.1.154, 2.3.1.16, 3.1.2.2, 4.2.1.17, 5.1.99.4, 6.2.1.-
   5-carboxy-alpha-chromanol + ATP + CoA + 2 H2O + NAD+ + O2 → 3-carboxy-alpha-chromanol + AMP + 2 H+ + H2O2 + NADH + PPi + propanoyl-CoA  (mitochondria)
   Genes: ACSF3

17307. MAR06436_EXP_22, EC 1.1.1.35, 1.3.3.6, 2.3.1.154, 2.3.1.16, 3.1.2.2, 4.2.1.17, 5.1.99.4, 6.2.1.-
   5-carboxy-alpha-chromanol + ATP + CoA + 2 H2O + NAD+ + O2 → 3-carboxy-alpha-chromanol + AMP + 2 H+ + H2O2 + NADH + PPi + propanoyl-CoA  (mitochondria)
   Genes: ACOT4

17308. MAR06436_EXP_23, EC 1.1.1.35, 1.3.3.6, 2.3.1.154, 2.3.1.16, 3.1.2.2, 4.2.1.17, 5.1.99.4, 6.2.1.-
   5-carboxy-alpha-chromanol + ATP + CoA + 2 H2O + NAD+ + O2 → 3-carboxy-alpha-chromanol + AMP + 2 H+ + H2O2 + NADH + PPi + propanoyl-CoA  (mitochondria)
   Genes: ACOT1

17309. MAR06436_EXP_24, EC 1.1.1.35, 1.3.3.6, 2.3.1.154, 2.3.1.16, 3.1.2.2, 4.2.1.17, 5.1.99.4, 6.2.1.-
   5-carboxy-alpha-chromanol + ATP + CoA + 2 H2O + NAD+ + O2 → 3-carboxy-alpha-chromanol + AMP + 2 H+ + H2O2 + NADH + PPi + propanoyl-CoA  (mitochondria)
   Genes: AMACR

17310. MAR06436_EXP_3, EC 1.1.1.35, 1.3.3.6, 2.3.1.154, 2.3.1.16, 3.1.2.2, 4.2.1.17, 5.1.99.4, 6.2.1.-
   5-carboxy-alpha-chromanol + ATP + CoA + 2 H2O + NAD+ + O2 → 3-carboxy-alpha-chromanol + AMP + 2 H+ + H2O2 + NADH + PPi + propanoyl-CoA  (mitochondria)
   Genes: HADHA

17311. MAR06436_EXP_4, EC 1.1.1.35, 1.3.3.6, 2.3.1.154, 2.3.1.16, 3.1.2.2, 4.2.1.17, 5.1.99.4, 6.2.1.-
   5-carboxy-alpha-chromanol + ATP + CoA + 2 H2O + NAD+ + O2 → 3-carboxy-alpha-chromanol + AMP + 2 H+ + H2O2 + NADH + PPi + propanoyl-CoA  (mitochondria)
   Genes: ACOX3

17312. MAR06436_EXP_5, EC 1.1.1.35, 1.3.3.6, 2.3.1.154, 2.3.1.16, 3.1.2.2, 4.2.1.17, 5.1.99.4, 6.2.1.-
   5-carboxy-alpha-chromanol + ATP + CoA + 2 H2O + NAD+ + O2 → 3-carboxy-alpha-chromanol + AMP + 2 H+ + H2O2 + NADH + PPi + propanoyl-CoA  (mitochondria)
   Genes: ACOT7

17313. MAR06436_EXP_6, EC 1.1.1.35, 1.3.3.6, 2.3.1.154, 2.3.1.16, 3.1.2.2, 4.2.1.17, 5.1.99.4, 6.2.1.-
   5-carboxy-alpha-chromanol + ATP + CoA + 2 H2O + NAD+ + O2 → 3-carboxy-alpha-chromanol + AMP + 2 H+ + H2O2 + NADH + PPi + propanoyl-CoA  (mitochondria)
   Genes: ACOT8

17314. MAR06436_EXP_7, EC 1.1.1.35, 1.3.3.6, 2.3.1.154, 2.3.1.16, 3.1.2.2, 4.2.1.17, 5.1.99.4, 6.2.1.-
   5-carboxy-alpha-chromanol + ATP + CoA + 2 H2O + NAD+ + O2 → 3-carboxy-alpha-chromanol + AMP + 2 H+ + H2O2 + NADH + PPi + propanoyl-CoA  (mitochondria)
   Genes: ACOT2

17315. MAR06436_EXP_8, EC 1.1.1.35, 1.3.3.6, 2.3.1.154, 2.3.1.16, 3.1.2.2, 4.2.1.17, 5.1.99.4, 6.2.1.-
   5-carboxy-alpha-chromanol + ATP + CoA + 2 H2O + NAD+ + O2 → 3-carboxy-alpha-chromanol + AMP + 2 H+ + H2O2 + NADH + PPi + propanoyl-CoA  (mitochondria)
   Genes: ECHS1

17316. MAR06436_EXP_9, EC 1.1.1.35, 1.3.3.6, 2.3.1.154, 2.3.1.16, 3.1.2.2, 4.2.1.17, 5.1.99.4, 6.2.1.-
   5-carboxy-alpha-chromanol + ATP + CoA + 2 H2O + NAD+ + O2 → 3-carboxy-alpha-chromanol + AMP + 2 H+ + H2O2 + NADH + PPi + propanoyl-CoA  (mitochondria)
   Genes: SLC27A1

17317. MAR06435_EXP_10, EC 1.1.1.35, 1.3.1.34, 1.3.3.6, 2.3.1.16, 3.1.2.2, 3.1.2.27, 4.2.1.17, 5.1.99.4, 5.3.3.8, 6.2.1.-
   7-carboxy-alpha-tocotrienol + ATP + CoA + 2 H2O + O2 → 5-carboxy-alpha-chromanol + acetyl-CoA + AMP + H+ + H2O2 + PPi  (mitochondria)
   Genes: SLC27A1

17318. MAR06435_EXP_11, EC 1.1.1.35, 1.3.1.34, 1.3.3.6, 2.3.1.16, 3.1.2.2, 3.1.2.27, 4.2.1.17, 5.1.99.4, 5.3.3.8, 6.2.1.-
   7-carboxy-alpha-tocotrienol + ATP + CoA + 2 H2O + O2 → 5-carboxy-alpha-chromanol + acetyl-CoA + AMP + H+ + H2O2 + PPi  (mitochondria)
   Genes: HSD17B4

17319. MAR06435_EXP_12, EC 1.1.1.35, 1.3.1.34, 1.3.3.6, 2.3.1.16, 3.1.2.2, 3.1.2.27, 4.2.1.17, 5.1.99.4, 5.3.3.8, 6.2.1.-
   7-carboxy-alpha-tocotrienol + ATP + CoA + 2 H2O + O2 → 5-carboxy-alpha-chromanol + acetyl-CoA + AMP + H+ + H2O2 + PPi  (mitochondria)
   Genes: BAAT

17320. MAR06435_EXP_13, EC 1.1.1.35, 1.3.1.34, 1.3.3.6, 2.3.1.16, 3.1.2.2, 3.1.2.27, 4.2.1.17, 5.1.99.4, 5.3.3.8, 6.2.1.-
   7-carboxy-alpha-tocotrienol + ATP + CoA + 2 H2O + O2 → 5-carboxy-alpha-chromanol + acetyl-CoA + AMP + H+ + H2O2 + PPi  (mitochondria)
   Genes: HADHB

17321. MAR06435_EXP_14, EC 1.1.1.35, 1.3.1.34, 1.3.3.6, 2.3.1.16, 3.1.2.2, 3.1.2.27, 4.2.1.17, 5.1.99.4, 5.3.3.8, 6.2.1.-
   7-carboxy-alpha-tocotrienol + ATP + CoA + 2 H2O + O2 → 5-carboxy-alpha-chromanol + acetyl-CoA + AMP + H+ + H2O2 + PPi  (mitochondria)
   Genes: HADH

17322. MAR06435_EXP_15, EC 1.1.1.35, 1.3.1.34, 1.3.3.6, 2.3.1.16, 3.1.2.2, 3.1.2.27, 4.2.1.17, 5.1.99.4, 5.3.3.8, 6.2.1.-
   7-carboxy-alpha-tocotrienol + ATP + CoA + 2 H2O + O2 → 5-carboxy-alpha-chromanol + acetyl-CoA + AMP + H+ + H2O2 + PPi  (mitochondria)
   Genes: SLC27A2

17323. MAR06435_EXP_16, EC 1.1.1.35, 1.3.1.34, 1.3.3.6, 2.3.1.16, 3.1.2.2, 3.1.2.27, 4.2.1.17, 5.1.99.4, 5.3.3.8, 6.2.1.-
   7-carboxy-alpha-tocotrienol + ATP + CoA + 2 H2O + O2 → 5-carboxy-alpha-chromanol + acetyl-CoA + AMP + H+ + H2O2 + PPi  (mitochondria)
   Genes: SLC27A3

17324. MAR06435_EXP_17, EC 1.1.1.35, 1.3.1.34, 1.3.3.6, 2.3.1.16, 3.1.2.2, 3.1.2.27, 4.2.1.17, 5.1.99.4, 5.3.3.8, 6.2.1.-
   7-carboxy-alpha-tocotrienol + ATP + CoA + 2 H2O + O2 → 5-carboxy-alpha-chromanol + acetyl-CoA + AMP + H+ + H2O2 + PPi  (mitochondria)
   Genes: AASDH

17325. MAR06435_EXP_18, EC 1.1.1.35, 1.3.1.34, 1.3.3.6, 2.3.1.16, 3.1.2.2, 3.1.2.27, 4.2.1.17, 5.1.99.4, 5.3.3.8, 6.2.1.-
   7-carboxy-alpha-tocotrienol + ATP + CoA + 2 H2O + O2 → 5-carboxy-alpha-chromanol + acetyl-CoA + AMP + H+ + H2O2 + PPi  (mitochondria)
   Genes: ACOX1

17326. MAR06435_EXP_19, EC 1.1.1.35, 1.3.1.34, 1.3.3.6, 2.3.1.16, 3.1.2.2, 3.1.2.27, 4.2.1.17, 5.1.99.4, 5.3.3.8, 6.2.1.-
   7-carboxy-alpha-tocotrienol + ATP + CoA + 2 H2O + O2 → 5-carboxy-alpha-chromanol + acetyl-CoA + AMP + H+ + H2O2 + PPi  (mitochondria)
   Genes: ACSF2

17327. MAR06435_EXP_2, EC 1.1.1.35, 1.3.1.34, 1.3.3.6, 2.3.1.16, 3.1.2.2, 3.1.2.27, 4.2.1.17, 5.1.99.4, 5.3.3.8, 6.2.1.-
   7-carboxy-alpha-tocotrienol + ATP + CoA + 2 H2O + O2 → 5-carboxy-alpha-chromanol + acetyl-CoA + AMP + H+ + H2O2 + PPi  (mitochondria)
   Genes: HSD17B10

17328. MAR06435_EXP_20, EC 1.1.1.35, 1.3.1.34, 1.3.3.6, 2.3.1.16, 3.1.2.2, 3.1.2.27, 4.2.1.17, 5.1.99.4, 5.3.3.8, 6.2.1.-
   7-carboxy-alpha-tocotrienol + ATP + CoA + 2 H2O + O2 → 5-carboxy-alpha-chromanol + acetyl-CoA + AMP + H+ + H2O2 + PPi  (mitochondria)
   Genes: SLC27A4

17329. MAR06435_EXP_21, EC 1.1.1.35, 1.3.1.34, 1.3.3.6, 2.3.1.16, 3.1.2.2, 3.1.2.27, 4.2.1.17, 5.1.99.4, 5.3.3.8, 6.2.1.-
   7-carboxy-alpha-tocotrienol + ATP + CoA + 2 H2O + O2 → 5-carboxy-alpha-chromanol + acetyl-CoA + AMP + H+ + H2O2 + PPi  (mitochondria)
   Genes: ACAA2

17330. MAR06435_EXP_22, EC 1.1.1.35, 1.3.1.34, 1.3.3.6, 2.3.1.16, 3.1.2.2, 3.1.2.27, 4.2.1.17, 5.1.99.4, 5.3.3.8, 6.2.1.-
   7-carboxy-alpha-tocotrienol + ATP + CoA + 2 H2O + O2 → 5-carboxy-alpha-chromanol + acetyl-CoA + AMP + H+ + H2O2 + PPi  (mitochondria)
   Genes: ECI1

17331. MAR06435_EXP_23, EC 1.1.1.35, 1.3.1.34, 1.3.3.6, 2.3.1.16, 3.1.2.2, 3.1.2.27, 4.2.1.17, 5.1.99.4, 5.3.3.8, 6.2.1.-
   7-carboxy-alpha-tocotrienol + ATP + CoA + 2 H2O + O2 → 5-carboxy-alpha-chromanol + acetyl-CoA + AMP + H+ + H2O2 + PPi  (mitochondria)
   Genes: ACSF3

17332. MAR06435_EXP_24, EC 1.1.1.35, 1.3.1.34, 1.3.3.6, 2.3.1.16, 3.1.2.2, 3.1.2.27, 4.2.1.17, 5.1.99.4, 5.3.3.8, 6.2.1.-
   7-carboxy-alpha-tocotrienol + ATP + CoA + 2 H2O + O2 → 5-carboxy-alpha-chromanol + acetyl-CoA + AMP + H+ + H2O2 + PPi  (mitochondria)
   Genes: ACOT4

17333. MAR06435_EXP_25, EC 1.1.1.35, 1.3.1.34, 1.3.3.6, 2.3.1.16, 3.1.2.2, 3.1.2.27, 4.2.1.17, 5.1.99.4, 5.3.3.8, 6.2.1.-
   7-carboxy-alpha-tocotrienol + ATP + CoA + 2 H2O + O2 → 5-carboxy-alpha-chromanol + acetyl-CoA + AMP + H+ + H2O2 + PPi  (mitochondria)
   Genes: ACOT1